Genome-scale model of Yarrowia lipolytica W29 (yhong075-sketch/iyali26_gem): Pantothenate and CoA biosynthesis
Organism: Yarrowia lipolytica
12 reactions and 10 genes.

reaction | equation | compartment | EC | gene rule | PMID
R46: 3-methyl-2-oxobutanoate hydroxymethyltransferase | H2O + 3-methyl-2-oxobutanoate + 5,10-methylenetetrahydrofolate → 2-dehydropantoate + THF | mitochondria | 2.1.2.11 | YALI1_B24638g [YALI1B24638g] | -
R76: acetohydroxy acid isomeroreductase | 2 H+_p+1 + 2-acetyllactic acid + NADPH → (R)-2,3-dihydroxy-3-methylbutanoate + NADP(+)_C21H28N7O17P3 | mitochondria | 1.1.1.86 | YALI1_D03952g [YALI1D03952g] | -
R265: dephospho-CoA kinase | ATP + 3'-dephospho-CoA + 2 H+_p+1 → CoA + ADP | mitochondria | 2.7.1.24 | YALI1_F13202g [YALI1F13202g] | -
R1908: ATP:pantothenate 4'-phosphotransferase | ATP + pantetheine → ADP + pantetheine 4'-phosphate | cytoplasm | 2.7.1.33 | YALI1_D33780g [YALI1D33780g] | -
R615: pantetheine-phosphate adenylyltransferase | ATP + pantetheine 4'-phosphate → 2 H+_p+1 + diphosphate + 3'-dephospho-CoA | cytoplasm | 2.7.7.3 | YALI1_D24649g [YALI1D24649g] | -
R16: 2-dehydropantoate 2-reductase | H+_p+1 + NADPH + 2-dehydropantoate → NADP(+)_C21H28N7O17P3 + (R)-pantoate | cytoplasm | 1.1.1.169 | YALI1_F27761g [YALI1F27761g] | -
R617: pantothenate synthase | (R)-pantoate + ATP + beta-alanine → AMP + diphosphate + (R)-pantothenate | cytoplasm | 6.3.2.1 | YALI1_B08123g [YALI1B08123g] | -
R616: pantothenate kinase | ATP + (R)-pantothenate → ADP + (R)-4'-phosphopantothenic acid | cytoplasm | 2.7.1.33 | YALI1_D33780g [YALI1D33780g] | -
R647: phosphopantothenate-cysteine ligase | CTP + L-cysteine + (R)-4'-phosphopantothenic acid → 3 H+_p+1 + CMP + diphosphate + N-[(R)-4-phosphonopantothenoyl]-L-cysteine | cytoplasm | 6.3.2.5 | YALI1_C09380g [YALI1C09380g] | -
R648: phosphopantothenoylcysteine decarboxylase | 3 H+_p+1 + N-[(R)-4-phosphonopantothenoyl]-L-cysteine → CO2 + pantetheine 4'-phosphate | cytoplasm | 4.1.1.36 | COBRAProtein572 [YALI1E07601g] and YALI1_C08173g [YALI1C08173g] | -
R1092: dephospho-CoA kinase | ATP + 3'-dephospho-CoA + 2 H+_p+1 → CoA + ADP | cytoplasm | 2.7.1.24 | YALI1_F13202g [YALI1F13202g] | -
R1909: ATP:pantothenate 4'-phosphotransferase | ATP + N-pantothenoylcysteine → H+_p+1 + ADP + N-[(R)-4-phosphonopantothenoyl]-L-cysteine | cytoplasm | 2.7.1.33 | YALI1_D33780g [YALI1D33780g] | -

Genes: YALI1_F27761g, YALI1_B24638g, YALI1_D03952g, YALI1_F13202g, YALI1_D24649g, YALI1_D33780g, YALI1_B08123g, YALI1_C09380g, COBRAProtein572, YALI1_C08173g